342451.11 (emmamglass/PATHGENN): Cyanoamino acid metabolism
Organism: Staphylococcus saprophyticus subsp. saprophyticus ATCC 15305 = NCTC 7292
3 reactions and 3 genes.
The model file names no subsystems; reactions are grouped by the subsystem or pathway that their identifiers have in BiGG, VMH, KEGG or MetaCyc, so a group may be only a fragment of its pathway.
Identifiers like ssp:SSP0352 are KEGG genes, often of other species, which seem to stand in for this genome's matching genes.

1. (5-Glutamyl)-peptide:amino-acid 5-glutamyltransferase, EC 2.3.2.2
   L-3-Cyanoalanine + L-Glutamate <-> gamma-Glutamyl-beta-cyanoalanine + H2O  (cytosol)
   Genes: ssp:SSP0352

2. (R)-Prunasin beta-D-glucohydrolase, EC 3.2.1.118
   H2O + (R)-Prunasin <-> Mandelonitrile + ALPHA-D-GLUCOSE  (cytosol)
   Genes: noa:BKM31_32915 or now:GBF35_11770

3. amygdalin beta-glucosidase, EC 3.2.1.117
   (R)-Prunasin + ALPHA-D-GLUCOSE <-> (R)-Amygdalin + H2O  (cytosol)
   Genes: noa:BKM31_32915 or now:GBF35_11770